Fatty Acid Degradation in an organism or community that the file does not name
Subsystem of AAA028P02_SEED_model (celawson87/reverseEcology), a genome-scale metabolic model of an organism or community that the file does not name. It holds 4 reactions and 3 genes.
The model file names no subsystems; reactions are grouped by the subsystem or pathway that their identifiers have in BiGG, VMH, KEGG or MetaCyc, so a group may be only a fragment of its pathway.

1. (S)-3-Hydroxybutanoyl-CoA 3-epimerase (rxn02345_c0), EC 5.1.2.3
   (S)-3-Hydroxybutyryl-CoA ⇌ (R)-3-Hydroxybutanoyl-CoA  (cytosol_0)
   Genes: kb|g.261692.CDS.966

2. (S)-3-Hydroxybutanoyl-CoA:NAD+ oxidoreductase (rxn01451_c0), EC 1.1.1.35
   (S)-3-Hydroxybutyryl-CoA + NAD ⇌ H+ + NADH + Acetoacetyl-CoA  (cytosol_0)
   Genes: unknown gene and kb|g.261692.CDS.966

3. Acetyl-CoA:acetyl-CoA C-acetyltransferase (rxn00178_c0), EC 2.3.1.16
   2 Acetyl-CoA ⇌ CoA + Acetoacetyl-CoA  (cytosol_0)
   Genes: kb|g.261692.CDS.967

4. (S)-3-Hydroxybutanoyl-CoA hydro-lyase (rxn02167_c0), EC 4.2.1.17
   (S)-3-Hydroxybutyryl-CoA ⇌ Crotonyl-CoA + H2O  (cytosol_0)
   Genes: kb|g.261692.CDS.969 or kb|g.261692.CDS.966

Genes: kb|g.261692.CDS.966, kb|g.261692.CDS.969, kb|g.261692.CDS.967